2-oxoglutarate decarboxylation to succinyl-CoA in an organism or community that the file does not name
Subsystem of BF (cumbof/muODE), a genome-scale metabolic model of an organism or community that the file does not name. It holds 9 reactions and 6 genes.

- Pyruvate + NAD + CoA → CO2 + NADH + Acetyl-CoA in the cytosol. pyruvate:NAD+ 2-oxidoreductase (CoA-acetylating) (EC 1.2.1.104), encoded by CR626927_1_1533 or CR626927_1_1535 or CR626927_1_25 or CR626927_1_3151.
- NAD + Glycine + Tetrahydrofolate → CO2 + NADH + NH3 + 5-10-Methylenetetrahydrofolate in the cytosol. glycine synthase (EC 1.4.4.2), encoded by CR626927_1_1988.
- NAD + Dihydrolipoamide ⇌ H+ + NADH + Lipoamide in the cytosol. Dihydrolipoamide:NAD+ oxidoreductase (EC 1.8.1.4), encoded by CR626927_1_1338 or CR626927_1_1533 or CR626927_1_25.
- H+ + NAD + CoA + 2-Oxoadipate → CO2 + NADH + Glutaryl-CoA in the cytosol. 2-oxoadipate dehydrogenase complex (EC 1.8.1.4), encoded by CR626927_1_1338 or CR626927_1_1533 or CR626927_1_1535 or CR626927_1_25.
- Dihydrolipoamide + Glutaryl-CoA ⇌ H+ + CoA + S-Glutaryldihydrolipoamide in the cytosol. Glutaryl-CoA:dihydrolipoamide S-succinyltransferase (EC 2.3.1.61), encoded by CR626927_1_1535.
- NAD + Dihydrolipolprotein ⇌ H+ + NADH + Lipoylprotein in the cytosol. dihydrolipoylprotein:NAD+ oxidoreductase (EC 1.8.1.4), encoded by CR626927_1_1338 or CR626927_1_1533 or CR626927_1_25.
- NAD + CoA + 2-Oxoglutarate → CO2 + NADH + Succinyl-CoA in the cytosol. 2-Oxoglutarate dehydrogenase complex (EC 1.8.1.4), encoded by CR626927_1_1338 or CR626927_1_1533 or CR626927_1_1535 or CR626927_1_25.
- Succinyl-CoA + Dihydrolipoamide ⇌ CoA + S-Succinyldihydrolipoamide in the cytosol. succinyl-CoA:enzyme N6-(dihydrolipoyl)lysine S-succinyltransferase (EC 2.3.1.61), encoded by CR626927_1_1535.
- NAD + Dihydrolipoamide-E ⇌ H+ + NADH + Enzyme N6-(lipoyl)lysine in the cytosol. enzyme N6-(dihydrolipoyl)lysine:NAD+ oxidoreductase (EC 1.8.1.4), encoded by CR626927_1_1338 or CR626927_1_1533 or CR626927_1_25.